glycolysis I (from glucose 6-phosphate) in an organism or community that the file does not name
Subsystem of 2775506928_genes (wtscott31/megasphaera-mjr8396c-gem), a genome-scale metabolic model of an organism or community that the file does not name. It holds 44 reactions and 13 genes.

- 2-Phospho-D-glycerate ⇌ H2O + Phosphoenolpyruvate in the cytosol. 2-phospho-D-glycerate hydro-lyase (phosphoenolpyruvate-forming) (EC 4.2.1.11), encoded by 2776381439.
- H+ + ADP + Phosphoenolpyruvate → Pyruvate + ATP in the cytosol. ATP:pyruvate 2-O-phosphotransferase (EC 2.7.1.40), encoded by 2776382082.
- H2O + Pyruvate + ATP → Phosphate + 3 H+ + AMP + Phosphoenolpyruvate in the cytosol. ATP:pyruvate,water phosphotransferase (EC 2.7.9.2), encoded by 2776382323.
- H+ + Phosphoenolpyruvate + GDP → Pyruvate + GTP in the cytosol. GTP:pyruvate 2-O-phosphotransferase (EC 2.7.1.40), encoded by 2776382082.
- H+ + Phosphoenolpyruvate + CDP → Pyruvate + CTP in the cytosol. CTP:pyruvate 2-O-phosphotransferase (EC 2.7.1.40), encoded by 2776382082.
- CTP + D-fructose-6-phosphate → H+ + CDP + D-fructose-1,6-bisphosphate in the cytosol. CTP:D-fructose-6-phosphate 1-phosphotransferase (EC 2.7.1.11), encoded by 2776382220.
- H2O + D-fructose-1,6-bisphosphate → Phosphate + D-fructose-6-phosphate in the cytosol. D-Fructose-1,6-bisphosphate 1-phosphohydrolase (EC 3.1.3.11), encoded by 2776382000 or 2776383331.
- ATP + D-fructose-6-phosphate → H+ + ADP + D-fructose-1,6-bisphosphate in the cytosol. ATP:D-fructose-6-phosphate 1-phosphotransferase (EC 2.7.1.11), encoded by 2776382220.
- D-fructose-1,6-bisphosphate ⇌ Glyceraldehyde3-phosphate + Glycerone-phosphate in the cytosol. D-fructose-1,6-bisphosphate D-glyceraldehyde-3-phosphate-lyase (glycerone-phosphate-forming) (EC 4.1.2.13), encoded by 2776382241 or 2776382629.
- Glyceraldehyde3-phosphate ⇌ Glycerone-phosphate in the cytosol. D-glyceraldehyde-3-phosphate aldose-ketose-isomerase (EC 5.3.1.1), encoded by 2776381350.
- Sedoheptulose 1,7-bisphosphate ⇌ Glycerone-phosphate + D-Erythrose4-phosphate in the cytosol. Sedoheptulose 1,7-bisphosphate D-glyceraldehyde-3-phosphate-lyase (EC 4.1.2.13), encoded by 2776382241 or 2776382629.
- D-fructose-1-phosphate ⇌ Glycerone-phosphate + D-Glyceraldehyde in the cytosol. D-Fructose 1-phosphate D-glyceraldehyde-3-phosphate-lyase (EC 4.1.2.13), encoded by 2776382241 or 2776382629.
- 1,6-di-O-phosphonato-beta-D-fructofuranose ⇌ Glyceraldehyde3-phosphate + Glycerone-phosphate in the cytosol. beta-D-fructose-1,6-bisphosphate D-glyceraldehyde-3-phosphate-lyase (glycerone-phosphate-forming) (EC 4.1.2.13), encoded by 2776382241 or 2776382629.
- Phosphate + NAD + Glyceraldehyde3-phosphate ⇌ H+ + NADH + 1,3-Bisphospho-D-glycerate in the cytosol. D-Glyceraldehyde-3-phosphate:NAD+ oxidoreductase(phosphorylating) (EC 1.2.1.12), encoded by 2776381346.
- ATP + 3-Phosphoglycerate ⇌ ADP + 1,3-Bisphospho-D-glycerate in the cytosol. ATP:3-phospho-D-glycerate 1-phosphotransferase (EC 2.7.2.3), encoded by 2776381349.
- H+ + 1,3-Bisphospho-D-glycerate → DPG in the cytosol. 3-phospho-D-glycerate 1,2-phosphomutase (EC 5.4.2.11), no gene assigned.
- H2O + DPG → Phosphate + 2 H+ + 3-Phosphoglycerate in the cytosol. 2,3-bisphospho-D-glycerate 2-phosphohydrolase (EC 5.4.2.11), no gene assigned.
- 2-Phospho-D-glycerate ⇌ 3-Phosphoglycerate in the cytosol. 2-Phospho-D-glycerate 2,3-phosphomutase (EC 5.4.2.12), encoded by 2776381347.
- UTP + D-fructose-6-phosphate → H+ + UDP + D-fructose-1,6-bisphosphate in the cytosol. UTP:D-fructose-6-phosphate 1-phosphotransferase (EC 2.7.1.11), encoded by 2776382220.
- ITP + D-fructose-6-phosphate → H+ + IDP + D-fructose-1,6-bisphosphate in the cytosol. ITP:D-fructose-6-phosphate 1-phosphotransferase (EC 2.7.1.11), encoded by 2776382220.
- H+ + Phosphoenolpyruvate + IDP → Pyruvate + ITP in the cytosol. ITP:pyruvate 2-O-phosphotransferase (EC 2.7.1.40), encoded by 2776382082.
- ITP + Sedoheptulose7-phosphate → H+ + IDP + Sedoheptulose 1,7-bisphosphate in the cytosol. ITP:Sedoheptulose 7-phosphate 1-phosphotransferase (EC 2.7.1.11), encoded by 2776382220.
- ITP + D-Tagatose 6-phosphate → H+ + IDP + D-Tagatose 1,6-biphosphate in the cytosol. ITP:D-Tagatose 6-phosphate 1-phosphotransferase (EC 2.7.1.11), encoded by 2776382220.
- ITP + 6-O-phosphonato-beta-D-fructofuranose → H+ + IDP + 1,6-di-O-phosphonato-beta-D-fructofuranose in the cytosol. ITP:D-fructose-6-phosphate 1-phosphotransferase (EC 2.7.1.11), encoded by 2776382220.
- H2O + 1,6-di-O-phosphonato-beta-D-fructofuranose → Phosphate + 6-O-phosphonato-beta-D-fructofuranose in the cytosol. beta-D-Fructose 1,6-bisphosphate 1-phosphohydrolase (EC 3.1.3.11), encoded by 2776382000 or 2776383331.
- CTP + 6-O-phosphonato-beta-D-fructofuranose → H+ + CDP + 1,6-di-O-phosphonato-beta-D-fructofuranose in the cytosol. CTP:D-fructose-6-phosphate 1-phosphotransferase (EC 2.7.1.11), encoded by 2776382220.
- H2O + 1,6-di-O-phosphonato-beta-D-fructofuranose → Phosphate + D-fructose-6-phosphate in the cytosol. Fructose-bisphosphatase (EC 3.1.3.11), encoded by 2776382000 or 2776383331.
- D-glucose-6-phosphate ⇌ D-fructose-6-phosphate in the cytosol. D-glucose-6-phosphate aldose-ketose-isomerase (EC 5.3.1.9), encoded by 2776382056.
- beta-D-Glucose 6-phosphate ⇌ D-fructose-6-phosphate in the cytosol. beta-D-Glucose 6-phosphate ketol-isomerase (EC 5.3.1.9), encoded by 2776382056.
- UTP + 6-O-phosphonato-beta-D-fructofuranose → H+ + UDP + 1,6-di-O-phosphonato-beta-D-fructofuranose in the cytosol. UTP:D-fructose-6-phosphate 1-phosphotransferase (EC 2.7.1.11), encoded by 2776382220.
- 6-O-phosphonato-alpha-D-glucopyranose ⇌ 6-O-phosphonato-beta-D-fructofuranose in the cytosol. alpha-D-Glucose 6-phosphate ketol-isomerase (EC 5.3.1.9), encoded by 2776382056.
- ATP + 6-O-phosphonato-beta-D-fructofuranose → H+ + ADP + 1,6-di-O-phosphonato-beta-D-fructofuranose in the cytosol. ATP:D-fructose-6-phosphate 1-phosphotransferase (EC 2.7.1.11), encoded by 2776382220.
- CTP + Sedoheptulose7-phosphate → H+ + CDP + Sedoheptulose 1,7-bisphosphate in the cytosol. CTP:Sedoheptulose 7-phosphate 1-phosphotransferase (EC 2.7.1.11), encoded by 2776382220.
- CTP + D-Tagatose 6-phosphate → H+ + CDP + D-Tagatose 1,6-biphosphate in the cytosol. CTP:D-Tagatose 6-phosphate 1-phosphotransferase (EC 2.7.1.11), encoded by 2776382220.
- H+ + UDP + Phosphoenolpyruvate → Pyruvate + UTP in the cytosol. UTP:pyruvate 2-O-phosphotransferase (EC 2.7.1.40), encoded by 2776382082.
- UTP + Sedoheptulose7-phosphate → H+ + UDP + Sedoheptulose 1,7-bisphosphate in the cytosol. UTP:Sedoheptulose 7-phosphate 1-phosphotransferase (EC 2.7.1.11), encoded by 2776382220.
- UTP + D-Tagatose 6-phosphate → H+ + UDP + D-Tagatose 1,6-biphosphate in the cytosol. UTP:D-Tagatose 6-phosphate 1-phosphotransferase (EC 2.7.1.11), encoded by 2776382220.
- H+ + Phosphoenolpyruvate + dADP → Pyruvate + dATP in the cytosol. dATP:pyruvate 2-O-phosphotransferase (EC 2.7.1.40), encoded by 2776382082.
- H+ + Phosphoenolpyruvate + dGDP → Pyruvate + dGTP in the cytosol. dGTP:pyruvate 2-O-phosphotransferase (EC 2.7.1.40), encoded by 2776382082.
- H+ + Phosphoenolpyruvate + NDP → Pyruvate + NTP in the cytosol. NTP:pyruvate O2-phosphotransferase (EC 2.7.1.40), encoded by 2776382082.
- ATP + Sedoheptulose7-phosphate → H+ + ADP + Sedoheptulose 1,7-bisphosphate in the cytosol. ATP:Sedoheptulose 7-phosphate 1-phosphotransferase (EC 2.7.1.11), encoded by 2776382220.
- D-glucose-6-phosphate ⇌ beta-D-Glucose 6-phosphate in the cytosol. alpha-D-Glucose 6-phosphate ketol-isomerase (EC 5.3.1.9), encoded by 2776382056.
- ATP + D-Tagatose 6-phosphate → H+ + ADP + D-Tagatose 1,6-biphosphate in the cytosol. ATP:D-tagatose-6-phosphate 1-phosphotransferase (EC 2.7.1.11), encoded by 2776382220.
- 3-Phospho-D-erythronate ⇌ H2O + Phosphoenol-4-deoxy-3-tetrulosonate in the cytosol. 3-Phospho-D-erythronate hydro-lyase (EC 4.2.1.11), encoded by 2776381439.

Genes: 2776382323, 2776382082, 2776381439, 2776382220, 2776382000, 2776383331, 2776382056, 2776381350, 2776381346, 2776382241, 2776382629, 2776381349, 2776381347